Carbon metabolism in Rhodotorula toruloides NP11 (part 1 of 2)
Subsystem of Rhodosporidium toruloides-GEM_v1.3.0 (SysBioChalmers/MESBcourse), a genome-scale metabolic model of Rhodotorula toruloides NP11. It holds 181 reactions and 88 genes.
The model file names no subsystems; reactions are grouped by the subsystem or pathway that their identifiers have in BiGG, VMH, KEGG or MetaCyc, so a group may be only a fragment of its pathway.

- 0.00218044 prot_M7XFR0 [cytoplasm] + acetate [mitochondrion] + ATP [mitochondrion] + coenzyme A [mitochondrion] -> acetyl-CoA [mitochondrion] + AMP [mitochondrion] + diphosphate [mitochondrion]. acetyl-CoA synthetase (EC 6.2.1.1), encoded by RHTO_08027. Included by getModelFromHomology
- 11.523 prot_M7WL18 [cytoplasm] + 2 acetyl-CoA [mitochondrion] -> acetoacetyl-CoA [mitochondrion] + coenzyme A [mitochondrion]. acetyl-CoA C-acetyltransferase (EC 2.3.1.9), encoded by RHTO_02048. Included by getModelFromHomology
- 0.0835346 prot_M7XE29 [cytoplasm] + acetyl-CoA [mitochondrion] + H2O [mitochondrion] + oxaloacetate [mitochondrion] -> citrate [mitochondrion] + coenzyme A [mitochondrion] + H+ [mitochondrion]. citrate synthase (EC 2.3.3.1), encoded by RHTO_06406. Manual curation
- 1.06524 prot_M7X6X3 [cytoplasm] + citrate [mitochondrion] -> cis-aconitate [mitochondrion] + H2O [mitochondrion]. citrate to cis-aconitate(3-) (EC 4.2.1.3), encoded by RHTO_00539. Included by getModelFromHomology
- 0.0862103 prot_M7X6X3 [cytoplasm] + cis-aconitate [mitochondrion] + H2O [mitochondrion] -> isocitrate [mitochondrion]. cis-aconitate(3-) to isocitrate (EC 4.2.1.3), encoded by RHTO_00539. Included by getModelFromHomology
- 2.82467 prot_M7X6X3 [cytoplasm] + isocitrate [mitochondrion] -> cis-aconitate [mitochondrion] + H2O [mitochondrion]. cis-aconitate(3-) to isocitrate (reversible) (EC 4.2.1.3), encoded by RHTO_00539. Included by getModelFromHomology
- 0.174796 prot_M7WQ73 [cytoplasm] + cis-aconitate [mitochondrion] + H2O [mitochondrion] -> isocitrate [mitochondrion]. cis-aconitate(3-) to isocitrate (EC 4.2.1.3), encoded by RHTO_08030. Included by getModelFromHomology
- 3.8044 prot_M7WQ73 [cytoplasm] + isocitrate [mitochondrion] -> cis-aconitate [mitochondrion] + H2O [mitochondrion]. cis-aconitate(3-) to isocitrate (reversible) (EC 4.2.1.3), encoded by RHTO_08030. Included by getModelFromHomology
- 0.0862103 prot_M7X6X3 [cytoplasm] + cis-aconitate [mitochondrion] + H2O [mitochondrion] -> citrate [mitochondrion]. citrate to cis-aconitate(3-) (reversible) (EC 4.2.1.3), encoded by RHTO_00539. Included by getModelFromHomology
- 2.03659 prot_M7WQ73 [cytoplasm] + citrate [mitochondrion] -> cis-aconitate [mitochondrion] + H2O [mitochondrion]. citrate to cis-aconitate(3-) (EC 4.2.1.3), encoded by RHTO_08030. Included by getModelFromHomology
- 0.174796 prot_M7WQ73 [cytoplasm] + cis-aconitate [mitochondrion] + H2O [mitochondrion] -> citrate [mitochondrion]. citrate to cis-aconitate(3-) (reversible) (EC 4.2.1.3), encoded by RHTO_08030. Included by getModelFromHomology
- 0.376139 prot_M7XE28 [cytoplasm] + isocitrate [mitochondrion] + NAD [mitochondrion] -> 2-oxoglutarate [mitochondrion] + carbon dioxide [mitochondrion] + NADH [mitochondrion]. isocitrate dehydrogenase (NAD+) (EC 1.1.1.41), encoded by RHTO_01289. Manual curation
- 0.0950196 prot_M7WP35 [cytoplasm] + 2-oxoglutarate [mitochondrion] + L-alanine [mitochondrion] -> L-glutamate [mitochondrion] + pyruvate [mitochondrion]. L-alanine transaminase (EC 2.6.1.2), encoded by RHTO_04103. Included by getModelFromHomology
- 0.0194971 prot_M7XQ01 [cytoplasm] + L-glutamate [mitochondrion] + oxaloacetate [mitochondrion] -> 2-oxoglutarate [mitochondrion] + L-aspartate [mitochondrion]. aspartate transaminase (EC 2.6.1.1), encoded by RHTO_01027. Included by getModelFromHomology
- 0.0405685 prot_M7XQ01 [cytoplasm] + 2-oxoglutarate [mitochondrion] + erythro-4-hydroxy-L-glutamic acid [mitochondrion] -> 4-hydroxy-2-oxoglutarate [mitochondrion] + L-glutamate [mitochondrion]. L-erythro-4-hydroxyglutamate:2-oxoglutarate aminotransferase (EC 2.6.1.1), encoded by RHTO_01027. Included by getModelFromHomology
- 0.118775 prot_M7WP35 [cytoplasm] + L-glutamate [mitochondrion] + pyruvate [mitochondrion] -> 2-oxoglutarate [mitochondrion] + L-alanine [mitochondrion]. L-alanine transaminase (reversible) (EC 2.6.1.2), encoded by RHTO_04103. Included by getModelFromHomology
- 0.0218152 prot_M7WKF8 [cytoplasm] + 0.0224589 prot_M7WR40 [cytoplasm] + 0.0490502 prot_M7XGI7 [cytoplasm] + 2-oxoglutarate [mitochondrion] + H+ [mitochondrion] + lipoamide [mitochondrion] -> carbon dioxide [mitochondrion] + S(8)-succinyldihydrolipoamide [mitochondrion]. oxoglutarate dehydrogenase (lipoamide) (EC 1.2.4.2, 1.8.1.4, 2.3.1.61), encoded by RHTO_02312 and RHTO_07893 and RHTO_07860. Included by getModelFromHomology
- 0.153208 prot_M7WKF8 [cytoplasm] + 0.157729 prot_M7WR40 [cytoplasm] + 0.344479 prot_M7XGI7 [cytoplasm] + coenzyme A [mitochondrion] + S(8)-succinyldihydrolipoamide [mitochondrion] -> dihydrolipoamide [mitochondrion] + succinyl-CoA [mitochondrion]. oxoglutarate dehydrogenase (dihydrolipoamide S-succinyltransferase) (EC 1.2.4.2, 1.8.1.4, 2.3.1.61), encoded by RHTO_02312 and RHTO_07893 and RHTO_07860. Included by getModelFromHomology
- 0.0157487 prot_M7WKF8 [cytoplasm] + 0.0331856 prot_M7WPA9 [cytoplasm] + 0.0162134 prot_M7WR40 [cytoplasm] + dihydrolipoamide [mitochondrion] + NAD [mitochondrion] -> H+ [mitochondrion] + lipoamide [mitochondrion] + NADH [mitochondrion]. glycine-cleavage complex (lipoamide) (EC 1.2.4.2, 1.4.4.2, 1.8.1.4, 2.1.2.10, 2.3.1.61), encoded by RHTO_02312 and RHTO_07893 and RHTO_04225. Included by getModelFromHomology
- 0.0224589 prot_M7WR40 [cytoplasm] + 0.0500257 prot_M7X0P4 [cytoplasm] + 0.00749315 prot_M7X413 [cytoplasm] + 0.019557 prot_M7XCY6 [cytoplasm] + H+ [mitochondrion] + L-glycine [mitochondrion] + lipoamide [mitochondrion] -> carbon dioxide [mitochondrion] + S(8)-aminomethyldihydrolipoamide [mitochondrion]. glycine-cleavage complex (lipoamide) (EC 1.4.4.2, 1.8.1.4, 2.1.2.10), encoded by RHTO_02808 and RHTO_01709 and RHTO_07893 and RHTO_06925. Included by getModelFromHomology
- 0.0162134 prot_M7WR40 [cytoplasm] + 0.0361142 prot_M7X0P4 [cytoplasm] + 0.00540941 prot_M7X413 [cytoplasm] + 0.0141185 prot_M7XCY6 [cytoplasm] + S(8)-aminomethyldihydrolipoamide [mitochondrion] + THF [mitochondrion] -> 5,10-methylenetetrahydrofolate [mitochondrion] + ammonium [mitochondrion] + dihydrolipoamide [mitochondrion]. glycine-cleavage system (lipoamide) (EC 1.4.4.2, 1.8.1.4, 2.1.2.10), encoded by RHTO_02808 and RHTO_01709 and RHTO_07893 and RHTO_06925. Included by getModelFromHomology
- 0.0224557 prot_M7X852 [cytoplasm] + 5,10-methylenetetrahydrofolate [mitochondrion] + H2O [mitochondrion] + L-glycine [mitochondrion] -> L-serine [mitochondrion] + THF [mitochondrion]. glycine hydroxymethyltransferase (reversible) (EC 2.1.2.1), encoded by RHTO_04131. Included by getModelFromHomology
- 0.0224557 prot_M7X852 [cytoplasm] + L-serine [mitochondrion] + THF [mitochondrion] -> 5,10-methylenetetrahydrofolate [mitochondrion] + H2O [mitochondrion] + L-glycine [mitochondrion]. glycine hydroxymethyltransferase (EC 2.1.2.1), encoded by RHTO_04131. Included by getModelFromHomology
- 0.0162134 prot_M7WR40 [cytoplasm] + 0.0361142 prot_M7X0P4 [cytoplasm] + 0.00540941 prot_M7X413 [cytoplasm] + 0.0141185 prot_M7XCY6 [cytoplasm] + L-glycine [mitochondrion] + NAD [mitochondrion] + THF [mitochondrion] -> 5,10-methylenetetrahydrofolate [mitochondrion] + ammonium [mitochondrion] + carbon dioxide [mitochondrion] + NADH [mitochondrion]. glycine cleavage system (EC 1.4.4.2, 1.8.1.4, 2.1.2.10), encoded by RHTO_02808 and RHTO_01709 and RHTO_07893 and RHTO_06925. Included by getModelFromHomology
- 0.0162134 prot_M7WR40 [cytoplasm] + 0.0361142 prot_M7X0P4 [cytoplasm] + 0.00540941 prot_M7X413 [cytoplasm] + 0.0141185 prot_M7XCY6 [cytoplasm] + H+ [mitochondrion] + L-glycine [mitochondrion] + lipoylprotein [mitochondrion] -> carbon dioxide [mitochondrion] + S(8)-aminomethyldihydrolipoylprotein [mitochondrion]. glycine-cleavage complex (lipoylprotein) (EC 1.4.4.2, 1.8.1.4, 2.1.2.10), encoded by RHTO_02808 and RHTO_01709 and RHTO_07893 and RHTO_06925. Included by getModelFromHomology
- 0.0162134 prot_M7WR40 [cytoplasm] + 0.0361142 prot_M7X0P4 [cytoplasm] + 0.00540941 prot_M7X413 [cytoplasm] + 0.0141185 prot_M7XCY6 [cytoplasm] + S(8)-aminomethyldihydrolipoylprotein [mitochondrion] + THF [mitochondrion] -> 5,10-methylenetetrahydrofolate [mitochondrion] + ammonium [mitochondrion] + dihydrolipoylprotein [mitochondrion]. glycine-cleavage complex (lipoylprotein) (EC 1.4.4.2, 1.8.1.4, 2.1.2.10), encoded by RHTO_02808 and RHTO_01709 and RHTO_07893 and RHTO_06925. Included by getModelFromHomology
- 0.0162134 prot_M7WR40 [cytoplasm] + 0.0361142 prot_M7X0P4 [cytoplasm] + 0.00540941 prot_M7X413 [cytoplasm] + 0.0141185 prot_M7XCY6 [cytoplasm] + dihydrolipoylprotein [mitochondrion] + NAD [mitochondrion] -> H+ [mitochondrion] + lipoylprotein [mitochondrion] + NADH [mitochondrion]. glycine-cleavage complex (lipoylprotein) (EC 1.4.4.2, 1.8.1.4, 2.1.2.10), encoded by RHTO_02808 and RHTO_01709 and RHTO_07893 and RHTO_06925. Included by getModelFromHomology
- 0.0157487 prot_M7WKF8 [cytoplasm] + 0.0162134 prot_M7WR40 [cytoplasm] + 0.03541 prot_M7XGI7 [cytoplasm] + dihydrolipoamide [mitochondrion] + NAD [mitochondrion] -> H+ [mitochondrion] + lipoamide [mitochondrion] + NADH [mitochondrion]. glycine-cleavage complex (lipoamide) (EC 1.2.4.2, 1.4.4.2, 1.8.1.4, 2.1.2.10, 2.3.1.61), encoded by RHTO_02312 and RHTO_07893 and RHTO_07860. Included by getModelFromHomology
- 0.0162134 prot_M7WR40 [cytoplasm] + 0.0361142 prot_M7X0P4 [cytoplasm] + 0.00540941 prot_M7X413 [cytoplasm] + 0.0141185 prot_M7XCY6 [cytoplasm] + dihydrolipoamide [mitochondrion] + NAD [mitochondrion] -> H+ [mitochondrion] + lipoamide [mitochondrion] + NADH [mitochondrion]. glycine-cleavage complex (lipoamide) (EC 1.2.4.2, 1.4.4.2, 1.8.1.4, 2.1.2.10, 2.3.1.61), encoded by RHTO_02808 and RHTO_01709 and RHTO_07893 and RHTO_06925. Included by getModelFromHomology
- 23.2419 prot_M7XGI7 [cytoplasm] + dihydrolipoamide [mitochondrion] + NAD [mitochondrion] -> H+ [mitochondrion] + lipoamide [mitochondrion] + NADH [mitochondrion]. glycine-cleavage complex (lipoamide) (EC 1.2.4.2, 1.4.4.2, 1.8.1.4, 2.1.2.10, 2.3.1.61), encoded by RHTO_07860. Included by getModelFromHomology
- 0.0624737 prot_M7WM30 [cytoplasm] + 0.0486235 prot_M7WVW2 [cytoplasm] + ADP [mitochondrion] + phosphate [mitochondrion] + succinyl-CoA [mitochondrion] -> ATP [mitochondrion] + coenzyme A [mitochondrion] + succinate [mitochondrion]. succinate-CoA ligase (ADP-forming) (EC 6.2.1.5), encoded by RHTO_05264 and RHTO_01205. Included by getModelFromHomology
- 0.0747372 prot_M7X560 [cytoplasm] + 0.0198771 prot_M7X6W8 [cytoplasm] + 0.018735 prot_M7XF32 [cytoplasm] + 0.0318269 prot_M7XJJ4 [cytoplasm] + succinate [mitochondrion] + ubiquinone-6 [mitochondrion] -> fumarate [mitochondrion] + ubiquinol-6 [mitochondrion]. succinate dehydrogenase (ubiquinone-6) (EC 1.3.5.1), encoded by RHTO_00723 and RHTO_05714 and RHTO_00534 and RHTO_06068. Included by getModelFromHomology
- 0.0128534 prot_M7XEU6 [cytoplasm] + fumarate [mitochondrion] + H2O [mitochondrion] -> (S)-malate [mitochondrion]. fumarase (EC 4.2.1.2), encoded by RHTO_05746. Included by getModelFromHomology
- 0.0321335 prot_M7XEU6 [cytoplasm] + (S)-malate [mitochondrion] -> fumarate [mitochondrion] + H2O [mitochondrion]. fumarase (reversible) (EC 4.2.1.2), encoded by RHTO_05746. Included by getModelFromHomology
- 0.244116 prot_M7X560 [cytoplasm] + 0.0649253 prot_M7X6W8 [cytoplasm] + 0.0611949 prot_M7XF32 [cytoplasm] + 0.103957 prot_M7XJJ4 [cytoplasm] + fumarate [mitochondrion] + ubiquinol-6 [mitochondrion] -> succinate [mitochondrion] + ubiquinone-6 [mitochondrion]. succinate dehydrogenase (ubiquinone-6) (reversible) (EC 1.3.5.1), encoded by RHTO_00723 and RHTO_05714 and RHTO_00534 and RHTO_06068. Included by getModelFromHomology
- 0.0086671 prot_M7XHF8 [cytoplasm] + (S)-malate [mitochondrion] + NAD [mitochondrion] -> H+ [mitochondrion] + NADH [mitochondrion] + oxaloacetate [mitochondrion]. malate dehydrogenase (EC 1.1.1.37), encoded by RHTO_04363. Included by getModelFromHomology
- 0.0365968 prot_M7WJZ1 [cytoplasm] + H2O [mitochondrion] + oxaloacetate [mitochondrion] + propionyl-CoA [mitochondrion] -> 2-methylcitrate [mitochondrion] + coenzyme A [mitochondrion] + H+ [mitochondrion]. 2-methylcitrate synthase (EC 2.3.3.1), encoded by RHTO_06409. Included by getModelFromHomology
- 8.13254e-05 prot_M7XHF8 [cytoplasm] + H+ [mitochondrion] + NADH [mitochondrion] + oxaloacetate [mitochondrion] -> (S)-malate [mitochondrion] + NAD [mitochondrion]. malate dehydrogenase (reversible) (EC 1.1.1.37), encoded by RHTO_04363. Included by getModelFromHomology
- 0.144318 prot_M7XHV2 [cytoplasm] + (S)-malate [mitochondrion] + NAD [mitochondrion] -> carbon dioxide [mitochondrion] + NADH [mitochondrion] + pyruvate [mitochondrion]. malic enzyme (NAD) (EC 1.1.1.38), encoded by RHTO_07218. Included by getModelFromHomology
- 0.035072 prot_M7WIG9 [cytoplasm] + 0.0299914 prot_M7WR40 [cytoplasm] + 0.0272148 prot_M7WTI0 [cytoplasm] + 0.024549 prot_M7WZJ7 [cytoplasm] + 0.0188037 prot_M7XMA7 [cytoplasm] + coenzyme A [mitochondrion] + NAD [mitochondrion] + pyruvate [mitochondrion] -> acetyl-CoA [mitochondrion] + carbon dioxide [mitochondrion] + NADH [mitochondrion]. pyruvate dehydrogenase (EC 1.2.4.1, 1.8.1.4, 2.3.1.12), encoded by RHTO_07250 and RHTO_01852 and RHTO_07893 and RHTO_01754 and RHTO_03543. Included by getModelFromHomology
- 0.144318 prot_M7XHV2 [cytoplasm] + (S)-malate [mitochondrion] + NADP(+) [mitochondrion] -> carbon dioxide [mitochondrion] + NADPH [mitochondrion] + pyruvate [mitochondrion]. malic enzyme (NADP) (EC 1.1.1.38), encoded by RHTO_07218. Included by getModelFromHomology
- 0.372296 prot_M7WW42 [cytoplasm] + isocitrate [mitochondrion] + NAD [mitochondrion] -> 2-oxoglutarate [mitochondrion] + carbon dioxide [mitochondrion] + NADH [mitochondrion]. isocitrate dehydrogenase (NAD+) (EC 1.1.1.41), encoded by RHTO_01290. Manual curation
- 0.0626558 prot_M7WN97 [cytoplasm] + isocitrate [mitochondrion] + NADP(+) [mitochondrion] -> 2-oxoglutarate [mitochondrion] + carbon dioxide [mitochondrion] + NADPH [mitochondrion]. isocitrate dehydrogenase (EC 1.1.1.42), encoded by RHTO_04315. Included by getModelFromHomology
- 0.00218044 prot_M7XFR0 [cytoplasm] + acetate [nucleus] + ATP [nucleus] + coenzyme A [nucleus] -> acetyl-CoA [nucleus] + AMP [nucleus] + diphosphate [nucleus]. acetyl-CoA synthetase nuclear (EC 6.2.1.1), encoded by RHTO_08027. Included by getModelFromHomology
- 0.00645082 prot_M7XN51 + 2-methylbutanal + H+ + NADH -> 2-methylbutanol + NAD in the cytoplasm. aldehyde dehydrogenase (2-methylbutanol, NAD) (EC 1.1.1.-, 1.1.1.1, 1.1.1.284), encoded by RHTO_03062. Included by getModelFromHomology
- 0.00647293 prot_M7X5K1 + 2-methylbutanal + H+ + NADH -> 2-methylbutanol + NAD in the cytoplasm. aldehyde dehydrogenase (2-methylbutanol, NAD) (EC 1.1.1.-, 1.1.1.1, 1.1.1.284), encoded by RHTO_03098. Included by getModelFromHomology
- 0.326626 prot_M7XJI6 + 2-methylbutanal + H+ + NADH -> 2-methylbutanol + NAD in the cytoplasm. aldehyde dehydrogenase (2-methylbutanol, NAD) (EC 1.1.1.-, 1.1.1.1, 1.1.1.284), encoded by RHTO_03559. Included by getModelFromHomology
- 0.00645082 prot_M7XN51 + H+ + NADH + phenylacetaldehyde -> 2-phenylethanol + NAD in the cytoplasm. aldehyde dehydrogenase (2-phenylethanol, NAD) (EC 1.1.1.-, 1.1.1.1, 1.1.1.284), encoded by RHTO_03062. Included by getModelFromHomology
- 0.00647293 prot_M7X5K1 + H+ + NADH + phenylacetaldehyde -> 2-phenylethanol + NAD in the cytoplasm. aldehyde dehydrogenase (2-phenylethanol, NAD) (EC 1.1.1.-, 1.1.1.1, 1.1.1.284), encoded by RHTO_03098. Included by getModelFromHomology
- 0.326626 prot_M7XJI6 + H+ + NADH + phenylacetaldehyde -> 2-phenylethanol + NAD in the cytoplasm. aldehyde dehydrogenase (2-phenylethanol, NAD) (EC 1.1.1.-, 1.1.1.1, 1.1.1.284), encoded by RHTO_03559. Included by getModelFromHomology
- 0.00645082 prot_M7XN51 + 3-methylbutanal + H+ + NADH -> isoamylol + NAD in the cytoplasm. aldehyde dehydrogenase (isoamyl alcohol, NAD) (EC 1.1.1.-, 1.1.1.1, 1.1.1.284), encoded by RHTO_03062. Included by getModelFromHomology
- 0.00647293 prot_M7X5K1 + 3-methylbutanal + H+ + NADH -> isoamylol + NAD in the cytoplasm. aldehyde dehydrogenase (isoamyl alcohol, NAD) (EC 1.1.1.-, 1.1.1.1, 1.1.1.284), encoded by RHTO_03098. Included by getModelFromHomology
- 0.326626 prot_M7XJI6 + 3-methylbutanal + H+ + NADH -> isoamylol + NAD in the cytoplasm. aldehyde dehydrogenase (isoamyl alcohol, NAD) (EC 1.1.1.-, 1.1.1.1, 1.1.1.284), encoded by RHTO_03559. Included by getModelFromHomology
- 0.00645082 prot_M7XN51 + H+ + isobutyraldehyde + NADH -> isobutanol + NAD in the cytoplasm. aldehyde dehydrogenase (isobutyl alcohol, NAD) (EC 1.1.1.-, 1.1.1.1, 1.1.1.284), encoded by RHTO_03062. Included by getModelFromHomology
- 0.00647293 prot_M7X5K1 + H+ + isobutyraldehyde + NADH -> isobutanol + NAD in the cytoplasm. aldehyde dehydrogenase (isobutyl alcohol, NAD) (EC 1.1.1.-, 1.1.1.1, 1.1.1.284), encoded by RHTO_03098. Included by getModelFromHomology
- 0.326626 prot_M7XJI6 + H+ + isobutyraldehyde + NADH -> isobutanol + NAD in the cytoplasm. aldehyde dehydrogenase (isobutyl alcohol, NAD) (EC 1.1.1.-, 1.1.1.1, 1.1.1.284), encoded by RHTO_03559. Included by getModelFromHomology
- 0.00645082 prot_M7XN51 + H+ + indol-3-ylacetaldehyde + NADH -> NAD + tryptophol in the cytoplasm. aldehyde dehydrogenase (tryptophol, NAD) (EC 1.1.1.-, 1.1.1.1, 1.1.1.284), encoded by RHTO_03062. Included by getModelFromHomology
- 0.00647293 prot_M7X5K1 + H+ + indol-3-ylacetaldehyde + NADH -> NAD + tryptophol in the cytoplasm. aldehyde dehydrogenase (tryptophol, NAD) (EC 1.1.1.-, 1.1.1.1, 1.1.1.284), encoded by RHTO_03098. Included by getModelFromHomology
- 0.326626 prot_M7XJI6 + H+ + indol-3-ylacetaldehyde + NADH -> NAD + tryptophol in the cytoplasm. aldehyde dehydrogenase (tryptophol, NAD) (EC 1.1.1.-, 1.1.1.1, 1.1.1.284), encoded by RHTO_03559. Included by getModelFromHomology
- 8.62525e-06 prot_M7XNG2 + 2 hydrogen peroxide -> 2 H2O + oxygen in the cytoplasm. catalase (EC 1.11.1.6), encoded by RHTO_01370. Included by getModelFromHomology
- 8.62525e-06 prot_M7XNG2 [cytoplasm] + 2 hydrogen peroxide [peroxisome] -> 2 H2O [peroxisome] + oxygen [peroxisome]. catalase (EC 1.11.1.6), encoded by RHTO_01370. Included by getModelFromHomology
- 5.74352e-06 prot_M7X4E9 [cytoplasm] + 2 hydrogen peroxide [peroxisome] -> 2 H2O [peroxisome] + oxygen [peroxisome]. catalase (EC 1.11.1.6), encoded by RHTO_02929. Included by getModelFromHomology
- 0.0562153 prot_M7XKI3 + hydrogen sulfide + O-acetyl-L-serine -> acetate + H+ + L-cysteine in the cytoplasm. cysteine synthase (EC 2.5.1.47, 2.5.1.49), encoded by RHTO_02616. Included by getModelFromHomology
- 0.00218044 prot_M7XFR0 + acetate + ATP + coenzyme A -> acetyl-CoA + AMP + diphosphate in the cytoplasm. acetyl-CoA synthetase (EC 6.2.1.1), encoded by RHTO_08027. Included by getModelFromHomology
- 11.523 prot_M7WL18 + 2 acetyl-CoA -> acetoacetyl-CoA + coenzyme A in the cytoplasm. acetyl-CoA C-acetyltransferase (EC 2.3.1.9), encoded by RHTO_02048. Included by getModelFromHomology
- 0.104648 prot_M7WMR9 + acetyl-CoA + glyoxylate + H2O -> (S)-malate + coenzyme A + H+ in the cytoplasm. malate synthase (EC 2.3.3.9), encoded by RHTO_01459. Included by getModelFromHomology
- 0.0321335 prot_M7XEU6 + (S)-malate -> fumarate + H2O in the cytoplasm. fumarase, cytoplasmic (reversible) (EC 4.2.1.2), encoded by RHTO_05746. Included by getModelFromHomology
- 0.0128534 prot_M7XEU6 + fumarate + H2O -> (S)-malate in the cytoplasm. fumarase, cytoplasmic (EC 4.2.1.2), encoded by RHTO_05746. Included by getModelFromHomology
- 0.00848013 prot_M7WQ86 + (S)-malate + NAD -> H+ + NADH + oxaloacetate in the cytoplasm. malate dehydrogenase, cytoplasmic (EC 1.1.1.37), encoded by RHTO_03745. Included by getModelFromHomology
- 0.0203673 prot_M7WZC3 + L-glutamate + oxaloacetate -> 2-oxoglutarate + L-aspartate in the cytoplasm. aspartate transaminase (reversible) (EC 2.6.1.1), encoded by RHTO_00425. Included by getModelFromHomology
- 0.0257474 prot_M7WZC3 + 2-oxoglutarate + L-aspartate -> L-glutamate + oxaloacetate in the cytoplasm. aspartate transaminase (EC 2.6.1.1), encoded by RHTO_00425. Included by getModelFromHomology
- 5.1004 prot_M7X5E3 + 3-phospho-hydroxypyruvate + L-glutamate -> 2-oxoglutarate + 3-phospho-serine in the cytoplasm. phosphoserine transaminase (EC 2.6.1.52), encoded by RHTO_03027. Included by getModelFromHomology
- 0.0423792 prot_M7WZC3 + 2-oxoglutarate + erythro-4-hydroxy-L-glutamic acid -> 4-hydroxy-2-oxoglutarate + L-glutamate in the cytoplasm. L-erythro-4-hydroxyglutamate:2-oxoglutarate aminotransferase (EC 2.6.1.1), encoded by RHTO_00425. Included by getModelFromHomology
- 0.421697 prot_M7WQA8 + 3-phospho-serine + H2O -> L-serine + phosphate in the cytoplasm. phosphoserine phosphatase (L-serine) (EC 3.1.3.3), encoded by RHTO_03868. Identified from homology, manual curation
- 0.0224557 prot_M7X852 + L-serine + THF -> 5,10-methylenetetrahydrofolate + H2O + L-glycine in the cytoplasm. glycine hydroxymethyltransferase (EC 2.1.2.1), encoded by RHTO_04131. Included by getModelFromHomology
- 0.123028 prot_M7WXP1 + 5,10-methylenetetrahydrofolate + 2 H+ + NADPH -> 5-methyltetrahydrofolate + NADP(+) in the cytoplasm. 5,10-methylenetetrahydrofolate reductase (NADPH) (EC 1.5.1.20), encoded by RHTO_03105. Included by getModelFromHomology
- 0.00464206 prot_M7WR01 + D-glucose 6-phosphate + NADP(+) -> 6-O-phosphono-D-glucono-1,5-lactone + H+ + NADPH in the cytoplasm. glucose 6-phosphate dehydrogenase (EC 1.1.1.49), encoded by RHTO_07853. Included by getModelFromHomology
- 0.00245134 prot_M7WWW0 + 6-O-phosphono-D-glucono-1,5-lactone + H2O -> 6-phospho-D-gluconate + H+ in the cytoplasm. 6-phosphogluconolactonase (EC 3.1.1.31), encoded by RHTO_07939. Included by getModelFromHomology
- 0.199658 prot_M7X3Z4 + 6-phospho-D-gluconate + NADP(+) -> carbon dioxide + D-ribulose 5-phosphate + NADPH in the cytoplasm. phosphogluconate dehydrogenase (EC 1.1.1.44), encoded by RHTO_02788. Included by getModelFromHomology
- 0.000254546 prot_M7WUP8 + D-ribulose 5-phosphate -> ribose-5-phosphate in the cytoplasm. ribose-5-phosphate isomerase (EC 5.3.1.6), encoded by RHTO_06311. Included by getModelFromHomology
- 16.6734 prot_M7XKF0 + ATP + ribose-5-phosphate -> AMP + H+ + PRPP in the cytoplasm. phosphoribosylpyrophosphate synthetase (EC 2.7.6.1), encoded by RHTO_02591. Included by getModelFromHomology
- 17.4057 prot_M7XHB5 + ATP + ribose-5-phosphate -> AMP + H+ + PRPP in the cytoplasm. phosphoribosylpyrophosphate synthetase (EC 2.7.6.1), encoded by RHTO_04328. Included by getModelFromHomology